Sulfur metabolism in Acinetobacter junii
Subsystem of KBase model GCF_001941805.1, a genome-scale metabolic model of Acinetobacter junii. It holds 4 reactions and 3 genes.
The model file names no subsystems; reactions are grouped by the subsystem or pathway that their identifiers have in BiGG, VMH, KEGG or MetaCyc, so a group may be only a fragment of its pathway.

- APS + trdrd => AMP + H+ + Sulfite + trdox in the cytosol. AMP,sulfite:thioredoxin-disulfide oxidoreductase(adenosine-5'-phosphosulfate-forming) (EC 1.8.4.10), encoded by BVL33_RS14005.
- 3 H2O + 3 NADP + H2S <=> 3 NADPH + 3 H+ + Sulfite in the cytosol. hydrogen-sulfide:NADP+ oxidoreductase (EC 1.8.1.2, 1.8.2.2), encoded by BVL33_RS14370.
- 3-phosphoadenylylsulfate + trdrd => Adenosine 3-5-bisphosphate + H+ + Sulfite + trdox in the cytosol. adenosine 3',5'-bisphosphate,sulfite:oxidized-thioredoxin oxidoreductase (3'-phosphoadenosine-5'-phosphosulfate -forming) (EC 1.8.4.8), encoded by BVL33_RS14005.
- O2 + FMNH2 + methanesulfonate => H2O + FMN + Formaldehyde + H+ + Sulfite in the cytosol. FMNH2-dependent monooxygenase (methanesulfonate) (EC 1.14.14.34), encoded by BVL33_RS01120.

Genes: BVL33_RS14005, BVL33_RS01120, BVL33_RS14370